One subsystem of AGORA2 Streptococcus mitis B6, a genome-scale metabolic model of Streptococcus mitis B6, version 2.01: 10 reactions and 12 genes.

- L-arginine + Glyceraldehyde 3-phosphate <-> proton + L-N2-(2-Carboxyethyl)arginine + hydrogenphosphate in the cytosol. D-Glyceraldehyde 3-phosphate phosphatase, encoded by smi_1157 or smi_0317.
- Carbon dioxide + Water <-> proton + Bicarbonate in the cytosol. Carboxylic Acid Dissociation (EC 4.2.1.1), encoded by YP_003445198.1 or smi_0030.
- Peptidylproline-(Omega=0) <-> Peptidylproline-(Omega=180) in the cytosol. Peptidylproline Cis-Trans-Isomerase (EC 5.2.1.8), encoded by YP_003446095.1.
- Histone-N6-Acetyl-L-Lysine + Coenzyme A <-> Histone-L-Lysine + Acetyl-CoA in the cytosol. Histone Acetyltransferase (EC 2.3.1.48), encoded by YP_003445778.1.
- 2-Hydroxymethylnaphthalene + Nicotinamide adenine dinucleotide <-> 2-Naphthaldehyde + proton + Nicotinamide adenine dinucleotide - reduced in the cytosol. alcohol:NAD+ oxidoreductase, encoded by smi_0231 or YP_003445356.1 or smi_0275 or YP_003446337.1.
- 1-Hydroxymethylnaphthalene + Nicotinamide adenine dinucleotide <-> 1-Naphthaldehyde + proton + Nicotinamide adenine dinucleotide - reduced in the cytosol. alcohol:NAD+ oxidoreductase, encoded by YP_003445356.1 or smi_0231 or YP_003446337.1 or smi_0275.
- Nicotinamide adenine dinucleotide + Peptide diphthamide <-> proton + Nicotinamide + Peptide N-(ADP-D-ribosyl)diphthamide in the cytosol. NAD+:peptide-diphthamide N-(ADP-D-ribosyl)transferase, encoded by YP_003446004.1.
- Primary alcohol + Nicotinamide adenine dinucleotide <-> Aldehyde + proton + Nicotinamide adenine dinucleotide - reduced in the cytosol. primary_alcohol:NAD+ oxidoreductase, encoded by smi_0231 or YP_003445356.1 or smi_0275 or YP_003446337.1.
- Hydrogen peroxide + methanol -> formaldehyde + 2 Water in the cytosol. Peroxidase (Multiple Substrates) (EC 1.11.1.21, 1.11.1.6, 1.11.1.7), encoded by YP_003446386.1.
- Secondary alcohol + Nicotinamide adenine dinucleotide <-> proton + Ketone + Nicotinamide adenine dinucleotide - reduced in the cytosol. Secondary_alcohol:NAD+ oxidoreductase, encoded by YP_003446337.1 or smi_0275 or YP_003445356.1 or smi_0231.

Subsystem: Miscellaneous